A KEGG organism pathway
Organism: Vibrio cholerae O1 M66-2 (Prokaryotes > Bacteria > other Gammaproteobacteria > Vibrio)
Projected from a reference pathway through KEGG orthologs, so not all of it need apply to this organism.

Reaction sequence 1 (genes listed for only part of it):
1. Nitrate => Nitrite. Nitrite + Acceptor + H2O <=> Nitrate + Reduced acceptor (R00798, EC 1.7.99.-). Catalysed by nitrate reductase (cytochrome): napA (VCM66_A0636); nitrate reductase (cytochrome), electron transfer subunit: napB (VCM66_A0637). Alternatively: 2 Ferrocytochrome + Nitrate <=> 2 Ferricytochrome + Nitrite + H2O (R03071, EC 1.9.6.1). Catalysed by nitrate reductase (cytochrome): napA.
2. Nitrite => Ammonia. Reaction R00787 or R05712. No gene is listed for this step.

This pathway is Nitrogen cycle - Vibrio cholerae O1 M66-2.
KEGG pathway vcm01310
Class: Pathway map

This map is essentially the same as map00910 Nitrogen metabolism, but an emphasis here is how chemical compounds are transformed as a biogeochemical cycle and how different microorganisms are involved in specific transformation processes represented by KEGG module M numbers. They include: nitrogen fixation of converting atmospheric nitrogen to ammonia by diazotrophs, such as Rhizobium and Klebsiella, nitrification or oxidation of ammonia to nitrite and nitrate by denitrifying bacteria, such as Nitrosospira, denitrification or reduction of nitrate ultimately to molecular nitrogen by denitrifying bacteria, such as Pseudomonas, dissimilatory nitrate reduction from nitrate to ammonia by many bacteria including Enterobacteria, and annamox or anaerobic ammonium oxidation for conversion of nitrite and ammonium ion directly to molecular nitrogen by certain Planctomycetota. In the nitrogen cycle, eukaryotes are involved only in the energy-consuming assimilatory nitrate reduction. More details of organism groups responsible for each transformation step can be viewed from Taxonomy mapping.
